One subsystem of EMBL GEMs Ethanoligenens harbinense YUAN 3, a genome-scale metabolic model of Ethanoligenens harbinense YUAN 3: 3 reactions and 2 genes.
The model file names no subsystems; reactions are grouped by the subsystem or pathway that their identifiers have in BiGG, VMH, KEGG or MetaCyc, so a group may be only a fragment of its pathway.

1. Acyl-CoA dehydrogenase (butanoyl-CoA), EC 1.3.99.2
   Crotonoyl-CoA + H+ + NADH => Butanoyl-CoA + NAD+  (cytosol)
   Genes: WP_013484228.1

2. Acyl-CoA dehydrogenase (hexanoyl-CoA), EC 1.3.1.44
   H+ + Trans-Hex-2-enoyl-CoA + NADH => Hexanoyl-CoA (n-C6:0CoA) + NAD+  (cytosol)
   Genes: WP_013484228.1

3. Fatty acid  CoA ligase  tetradecanoate
   ATP + CoA + Tetradecanoate (n-C14:0) => AMP + Diphosphate + Tetradecanoyl-CoA (n-C14:0CoA)  (cytosol)
   Genes: WP_013484236.1

Subsystem: Fatty Acid Degradation